Gut microbiome atlas model msp_0774: Thiamine metabolism
Organism: Prevotella sp. CAG:1058 (metagenomic species pangenome msp_0774)
8 reactions.
The model file names no subsystems; reactions are grouped by the subsystem or pathway that their identifiers have in BiGG, VMH, KEGG or MetaCyc, so a group may be only a fragment of its pathway.

1. ATP:4-amino-5-hydroxymethyl-2-methylpyrimidine 5-phosphotransferase, EC 2.7.1.49
   ATP + Toxopyrimidine -> ADP + 4-Amino-5-phosphomethyl-2-methylpyrimidine  (cytosol)

2. ATP:4-amino-2-methyl-5-phosphomethylpyrimidine phosphotransferase, EC 2.7.4.7
   ATP + 4-Amino-5-phosphomethyl-2-methylpyrimidine <-> ADP + 4-Amino-2-methyl-5-diphosphomethylpyrimidine  (cytosol)

3. 2-Methyl-4-amino-5-hydroxymethylpyrimidine-diphosphate:4-methyl-5-, EC 2.5.1.3
   H+ + 4-Methyl-5--2-phosphoethyl-thiazole + 4-Amino-2-methyl-5-diphosphomethylpyrimidine <-> PPi + Thiamine phosphate  (cytosol)

4. ATP:thiamin-phosphate phosphotransferase, EC 2.7.4.16
   ATP + Thiamine phosphate <-> ADP + TPP  (cytosol)

5. Thiamin diphosphate phosphohydrolase, EC 3.6.1.15
   H2O + TPP -> Phosphate + H+ + Thiamine phosphate  (cytosol)

6. thiamin phosphatase, extracellular, EC 3.1.3.-, 3.1.3.2
   H2O + Thiamine phosphate -> Phosphate + H+ + Thiamin  (cytosol)

7. 1-Deoxy-D-xylulose-5-phosphate pyruvate-lyase (carboxylating), EC 2.2.1.7
   Pyruvate + H+ + Glyceraldehyde3-phosphate -> CO2 + 1-deoxy-D-xylulose5-phosphate  (cytosol)

8. L-cysteine:[ThiI] sulfurtransferase, EC 2.8.1.7
   L-Cysteine + C15811 <-> L-Alanine + C15812  (cytosol)